Organism: Mus musculus
Category: Metabolite Pathway / Metabolic

Description:
A triglyceride (TG, triacylglycerol, TAG, or triacylglyceride) is an ester derived from glycerol and three fatty acids. Triglycerides are the main constituents of body fat in humans and other animals, as well as vegetable fat. They are also present in the blood to enable the bidirectional transference of adipose fat and blood glucose from the liver, and are a major component of human skin oils. (Wikipedia) De novo biosynthesis of triglycerides is also known as the phosphatidic acid pathway, and it is mainly associated with the liver and adipose tissue. All membrane-localized enzymes are coloured dark green in the image. First, dihydroxyacetone phosphate (or glycerone phosphate) from glycolysis is used by the cytosolic enzyme glycerol-3-phosphate dehydrogenase [NAD(+)] to synthesize sn-glycerol 3-phosphate. Second, the mitochondrial outer membrane enzyme glycerol-3-phosphate acyltransferase esterifies an acyl-group to the sn-1 position of sn-glycerol 3-phosphate to form 1-acyl-sn-glycerol 3-phosphate (lysophosphatidic acid or LPA). The next three steps are localized to the endoplasmic reticulum membrane. The enzyme 1-acyl-sn-glycerol-3-phosphate acyltransferase converts LPA into phosphatidic acid (1,2-diacyl-sn-glycerol 3-phosphate) by esterifying an acyl-group to the sn-2 position of the glycerol backbone. Next, magnesium-dependent phosphatidate phosphatase catalyzes the conversion of phosphatidic acid into diacylglycerol. Last, the enzyme diacylglycerol O-acyltransferase synthesizes triacylglycerol from diacylglycerol and a fatty acyl-CoA.

Reactions among these elements:
1. Dihydroxyacetone phosphate + NADH => Glycerol 3-phosphate + NAD; enzyme: Glycerol-3-phosphate dehydrogenase [NAD(+)], cytoplasmic (Gpd1)
2. Isotetracosanoyl-CoA + Glycerol 3-phosphate => Coenzyme A + LysoPA(i-24:0/0:0); enzyme: Glycerol-3-phosphate acyltransferase (Gpam)
3. LysoPA(i-24:0/0:0) + Heneicosanoyl-CoA => Coenzyme A + PA(i-24:0/21:0); enzyme: 1-Acyl-sn-glycerol-3-phosphate acyltransferase
4. PA(i-24:0/21:0) + Water => DG(i-24:0/21:0/0:0) + Phosphate; enzyme: Phosphatidate phosphatase
5. DG(i-24:0/21:0/0:0) + Tridecanoyl-CoA => TG(i-24:0/21:0/13:0) + Coenzyme A; enzyme: Diacylglycerol O-acyltransferase

Proteins:
Glycerol-3-phosphate dehydrogenase [NAD(+)], cytoplasmic (Gpd1, P13707)

Metabolites:
Coenzyme A; DG(i-24:0/21:0/0:0); Dihydroxyacetone phosphate; Glycerol 3-phosphate; Heneicosanoyl-CoA; Hydrogen Ion; Isotetracosanoyl-CoA; LysoPA(i-24:0/0:0); NAD; NADH; PA(i-24:0/21:0); Phosphate; TG(i-24:0/21:0/13:0); Tridecanoyl-CoA; Water

References:
PMID 3027100, PMID 3755721, PMID 3015943, PMID 1721057, PMID 16682971, PMID 16141072, PMID 9299423, PMID 14656967, PMID 15367102, PMID 11792863, PMID 11138012, PMID 9789033

Pathway: De Novo Triacylglycerol Biosynthesis TG(i-24:0/21:0/13:0) (SMP0149622)